One subsystem of KP (mendessoares/MMinte), a genome-scale metabolic model of Klebsiella pneumoniae subsp. pneumoniae MGH 78578: 8 reactions and 9 genes.
The model file names no subsystems; reactions are grouped by the subsystem or pathway that their identifiers have in BiGG, VMH, KEGG or MetaCyc, so a group may be only a fragment of its pathway.

1. Isocitrate lyase, EC 4.1.3.1
   Isocitrate → Glyoxylate + Succinate  (cytosol)
   Genes: KPN_04396

2. malate synthase, EC 2.3.3.9
   Acetyl-CoA + Glyoxylate + H2O → CoA + H+ + mal-L  (cytosol)
   Genes: KPN_04395

3. malic enzyme (NAD), EC 1.1.1.38, 1.1.1.39
   mal-L + NAD+ → CO2 + NADH + Pyruvate  (cytosol)
   Genes: KPN_01847

4. malic enzyme (NADP), EC 1.1.1.40
   mal-L + NADP+ → CO2 + NADPH + Pyruvate  (cytosol)
   Genes: KPN_02797

5. inorganic diphosphatase, EC 3.6.1.1
   H2O + Diphosphate → H+ + 2 Phosphate  (cytosol)
   Genes: KPN_04621 or KPN_03106 or KPN_02827

6. inorganic triphosphatase, EC 3.6.1.25
   H2O + Inorganic triphosphate → H+ + Phosphate + Diphosphate  (cytosol)
   Genes: KPN_02827 or KPN_03106

7. phosphoenolpyruvate carboxylase, EC 4.1.1.31
   CO2 + H2O + Phosphoenolpyruvate → H+ + Oxaloacetate + Phosphate  (cytosol)
   Genes: KPN_04245

8. phosphoenolpyruvate carboxykinase, EC 4.1.1.49
   ATP C10H12N5O13P3 + Oxaloacetate → ADP C10H12N5O10P2 + CO2 + Phosphoenolpyruvate  (cytosol)
   Genes: KPN_03773

Genes: KPN_04396, KPN_04395, KPN_01847, KPN_02797, KPN_04621, KPN_03106, KPN_02827, KPN_04245, KPN_03773

Subsystem: Anaplerotic Reactions